GCA_042849935.1 (dienerlab/2026_strain_course): photorespiration II
Organism: an organism or community that the file does not name
9 reactions and 9 genes.

1. Glycolate:NAD+ oxidoreductase, EC 1.1.1.29
   NAD + Glycolate -> H+ + Glyoxalate + NADH  (cytosol)
   Genes: BAABZL010000001_1_1126 or BAABZL010000001_1_1527 or BAABZL010000001_1_1628 or BAABZL010000001_1_3472

2. D-Glycerate:NAD+ 2-oxidoreductase, EC 1.1.1.81
   NAD + Glycerate <-> H+ + NADH + Hydroxypyruvate  (cytosol)
   Genes: BAABZL010000001_1_1126 or BAABZL010000001_1_1527

3. ATP:(R)-glycerate 2-phosphotransferase, EC 2.7.1.165
   ATP + Glycerate -> H+ + ADP + 2-Phospho-D-glycerate  (cytosol)
   Genes: BAABZL010000001_1_1100

4. 2-Phospho-D-glycerate 2,3-phosphomutase, EC 5.4.2.12
   2-Phospho-D-glycerate <-> 3-Phosphoglycerate  (cytosol)
   Genes: BAABZL010000001_1_3783

5. Glycolate oxidase, EC 1.1.99.14
   Glycolate + Ubiquinone-8 -> Glyoxalate + Ubiquinol-8  (cytosol)
   Genes: BAABZL010000001_1_4184

6. Glycolate:(FAD) 2-oxidoreductase, EC 1.1.99.14
   H+ + FAD + Glycolate -> Glyoxalate + FADH2  (cytosol)
   Genes: BAABZL010000001_1_4184

7. 5,10-Methylenetetrahydrofolate:glycine hydroxymethyltransferase, EC 2.1.2.1
   H2O + Glycine + 5-10-Methylenetetrahydrofolate <-> L-Serine + Tetrahydrofolate  (cytosol)
   Genes: BAABZL010000001_1_1098

8. 5,10-methylenetetrahydromethanopterin:glycine hydroxymethyltransferase, EC 2.1.2.1
   L-Serine + H4MPT -> H2O + Glycine + 5,10-Methylenetetrahydromethanopterin  (cytosol)
   Genes: BAABZL010000001_1_1098 Closed in the default model.

9. glycine synthase, EC 1.4.4.2
   NAD + Glycine + Tetrahydrofolate -> CO2 + NADH + NH3 + 5-10-Methylenetetrahydrofolate  (cytosol)
   Genes: BAABZL010000001_1_5595